Glycine, serine, alanine, and threonine metabolism in Sutterella wadsworthensis 3_1_45B
Subsystem of AGORA 1.03 Sutterella wadsworthensis 3_1_45B, a genome-scale metabolic model of Sutterella wadsworthensis 3_1_45B. It holds 12 reactions and 16 genes.

1. L-2-amino-3-oxobutanoate decarboxylation (spontaneous), EC 1.1.1.381
   L-2-amino-3-oxobutanoic acid + H+ -> ammonioacetone + CO2  (cytosol)

2. aspartate kinase, irreversible
   L-aspartate(1-) + ATP -> 4-Phospho-L-aspartate + ADP  (cytosol)
   Genes: 742821.3.peg.1076 or 742821.3.peg.122 or 742821.3.peg.1774

3. aspartate-semialdehyde dehydrogenase, EC 1.2.1.11
   L-Aspartate 4-semialdehyde + NADP+ + phosphate <-> 4-Phospho-L-aspartate + H+ + NADPH  (cytosol)
   Genes: 742821.3.peg.124

4. homoserine dehydrogenase (NADH)
   L-homoserine + NAD+ <-> L-Aspartate 4-semialdehyde + H+ + NADH  (cytosol)
   Genes: 742821.3.peg.121

5. homoserine dehydrogenase (NADPH), EC 1.1.1.3
   L-homoserine + NADP+ <-> L-Aspartate 4-semialdehyde + H+ + NADPH  (cytosol)
   Genes: 742821.3.peg.121

6. homoserine kinase, EC 2.7.1.39
   ATP + L-homoserine -> ADP + H+ + O-phosphonato-L-homoserine(2-)  (cytosol)
   Genes: 742821.3.peg.117 or 742821.3.peg.395

7. Threonine Synthase, EC 4.2.3.1
   H2O + O-phosphonato-L-homoserine(2-) -> phosphate + L-threonine  (cytosol)
   Genes: 742821.3.peg.1103 or 742821.3.peg.118

8. Threonine Aldolase
   L-threonine <-> acetaldehyde + Glycine  (cytosol)
   Genes: 742821.3.peg.1712

9. Glycine Hydroxymethyltransferase, Reversible, EC 2.1.2.1
   L-serine + 5,6,7,8-Tetrahydrofolate <-> Glycine + H2O + 5,10-Methylenetetrahydrofolate  (cytosol)
   Genes: 742821.3.peg.1496

10. 3-Phospho-D-glycerateNAD+ 2-oxidoreductase
   3-Phospho-D-glycerate + NAD+ <-> 3-phosphonatooxypyruvate(3-) + H+ + NADH  (cytosol)
   Genes: 742821.3.peg.2278

11. Phosphoserine Transaminase, EC 2.6.1.52
   3-phosphonatooxypyruvate(3-) + L-glutamate(1-) -> 2-Oxoglutarate + O-Phospho-L-serine  (cytosol)
   Genes: 742821.3.peg.2244

12. Phosphoserine Phosphatase (L-Serine), EC 3.1.3.3
   H2O + O-Phospho-L-serine -> phosphate + L-serine  (cytosol)
   Genes: 742821.3.peg.1339 or 742821.3.peg.1386 or 742821.3.peg.253

Genes: 742821.3.peg.124, 742821.3.peg.1076, 742821.3.peg.122, 742821.3.peg.1774, 742821.3.peg.1496, 742821.3.peg.121, 742821.3.peg.117, 742821.3.peg.395, 742821.3.peg.2278, 742821.3.peg.2244, 742821.3.peg.1339, 742821.3.peg.1386, 742821.3.peg.253, 742821.3.peg.1712, 742821.3.peg.1103, 742821.3.peg.118